# Fatty acid metabolism - Burkholderia mallei FMH 23344
KEGG pathway bmaf01212
Organism: Burkholderia mallei FMH 23344 (Prokaryotes > Bacteria > Betaproteobacteria > Burkholderia)
Derived from the reference map by orthology, which does not show that the pathway is active here.
Class: Pathway map

## Fatty acid biosynthesis, elongation (module M00083, complete in this genome)
1) Acetyl-[acyl-carrier protein] + Malonyl-[acyl-carrier protein] => Acetoacetyl-[acp]. Acetyl-[acyl-carrier protein] + Malonyl-[acyl-carrier protein] <=> Acetoacetyl-[acp] + CO2 + Acyl-carrier protein (R04355, EC 2.3.1.179). Catalysed by 3-oxoacyl-[acyl-carrier-protein] synthase II: fabF (DM51_323), DM51_4869.
2) Acetoacetyl-[acp] => (3R)-3-Hydroxybutanoyl-[acyl-carrier protein]. (3R)-3-Hydroxybutanoyl-[acyl-carrier protein] + NADP+ <=> Acetoacetyl-[acp] + NADPH + H+ (R04533, EC 1.1.1.100). Catalysed by 3-oxoacyl-[acyl-carrier protein] reductase: DM51_1558, fabG (DM51_321), DM51_4774, DM51_5019, DM51_504.
3) (3R)-3-Hydroxybutanoyl-[acyl-carrier protein] => But-2-enoyl-[acyl-carrier protein]. (3R)-3-Hydroxybutanoyl-[acyl-carrier protein] <=> But-2-enoyl-[acyl-carrier protein] + H2O (R04428, EC 4.2.1.59). Catalysed by 3-hydroxyacyl-[acyl-carrier-protein] dehydratase: fabZ (DM51_1245).
4) But-2-enoyl-[acyl-carrier protein] => Butyryl-[acp]. Butyryl-[acp] + NAD+ <=> But-2-enoyl-[acyl-carrier protein] + NADH + H+ (R04429, EC 1.3.1.9). Catalysed by enoyl-[acyl-carrier protein] reductase I: DM51_1307, DM51_5049; enoyl-[acyl-carrier protein] reductase / trans-2-enoyl-CoA reductase (NAD+): DM51_638. Alternatively: Butyryl-[acp] + NADP+ <=> But-2-enoyl-[acyl-carrier protein] + NADPH + H+ (R04430, EC 1.3.1.10). Catalysed by enoyl-[acyl-carrier protein] reductase I: DM51_1307, DM51_5049.
5) Butyryl-[acp] + Malonyl-[acyl-carrier protein] => 3-Oxohexanoyl-[acp]. Butyryl-[acp] + Malonyl-[acyl-carrier protein] <=> 3-Oxohexanoyl-[acp] + CO2 + Acyl-carrier protein (R04952, EC 2.3.1.179). Catalysed by 3-oxoacyl-[acyl-carrier-protein] synthase II: fabF, DM51_4869.
6) 3-Oxohexanoyl-[acp] => (3R)-3-Hydroxyhexanoyl-[acyl-carrier protein]. (3R)-3-Hydroxyhexanoyl-[acyl-carrier protein] + NADP+ <=> 3-Oxohexanoyl-[acp] + NADPH + H+ (R04953, EC 1.1.1.100). Catalysed by 3-oxoacyl-[acyl-carrier protein] reductase: DM51_1558, fabG, DM51_4774, DM51_5019, DM51_504.
7) (3R)-3-Hydroxyhexanoyl-[acyl-carrier protein] => trans-Hex-2-enoyl-[acp]. (3R)-3-Hydroxyhexanoyl-[acyl-carrier protein] <=> trans-Hex-2-enoyl-[acp] + H2O (R04954, EC 4.2.1.59). Catalysed by 3-hydroxyacyl-[acyl-carrier-protein] dehydratase: fabZ.
8) trans-Hex-2-enoyl-[acp] => Hexanoyl-[acp]. Hexanoyl-[acp] + NAD+ <=> trans-Hex-2-enoyl-[acp] + NADH + H+ (R04955, EC 1.3.1.9). Catalysed by enoyl-[acyl-carrier protein] reductase I: DM51_1307, DM51_5049; enoyl-[acyl-carrier protein] reductase / trans-2-enoyl-CoA reductase (NAD+): DM51_638. Alternatively: Hexanoyl-[acp] + NADP+ <=> trans-Hex-2-enoyl-[acp] + NADPH + H+ (R04956, EC 1.3.1.10). Catalysed by enoyl-[acyl-carrier protein] reductase I: DM51_1307, DM51_5049.
9) Hexanoyl-[acp] + Malonyl-[acyl-carrier protein] => 3-Oxooctanoyl-[acp]. Hexanoyl-[acp] + Malonyl-[acyl-carrier protein] <=> 3-Oxooctanoyl-[acp] + CO2 + Acyl-carrier protein (R04957, EC 2.3.1.179). Catalysed by 3-oxoacyl-[acyl-carrier-protein] synthase II: fabF, DM51_4869.
10) 3-Oxooctanoyl-[acp] => (3R)-3-Hydroxyoctanoyl-[acyl-carrier protein]. (3R)-3-Hydroxyoctanoyl-[acyl-carrier protein] + NADP+ <=> 3-Oxooctanoyl-[acp] + NADPH + H+ (R04536, EC 1.1.1.100). Catalysed by 3-oxoacyl-[acyl-carrier protein] reductase: DM51_1558, fabG, DM51_4774, DM51_5019, DM51_504.
11) (3R)-3-Hydroxyoctanoyl-[acyl-carrier protein] => trans-Oct-2-enoyl-[acp]. (3R)-3-Hydroxyoctanoyl-[acyl-carrier protein] <=> trans-Oct-2-enoyl-[acp] + H2O (R04537, EC 4.2.1.59). Catalysed by 3-hydroxyacyl-[acyl-carrier-protein] dehydratase: fabZ.
12) trans-Oct-2-enoyl-[acp] => Octanoyl-[acp]. Octanoyl-[acp] + NAD+ <=> trans-Oct-2-enoyl-[acp] + NADH + H+ (R04958, EC 1.3.1.9). Catalysed by enoyl-[acyl-carrier protein] reductase I: DM51_1307, DM51_5049; enoyl-[acyl-carrier protein] reductase / trans-2-enoyl-CoA reductase (NAD+): DM51_638. Alternatively: Octanoyl-[acp] + NADP+ <=> trans-Oct-2-enoyl-[acp] + NADPH + H+ (R04959, EC 1.3.1.10). Catalysed by enoyl-[acyl-carrier protein] reductase I: DM51_1307, DM51_5049.
13) Octanoyl-[acp] + Malonyl-[acyl-carrier protein] => 3-Oxodecanoyl-[acp]. Octanoyl-[acp] + Malonyl-[acyl-carrier protein] <=> 3-Oxodecanoyl-[acp] + CO2 + Acyl-carrier protein (R04960, EC 2.3.1.179). Catalysed by 3-oxoacyl-[acyl-carrier-protein] synthase II: fabF, DM51_4869.
14) 3-Oxodecanoyl-[acp] => (3R)-3-Hydroxydecanoyl-[acyl-carrier protein]. (3R)-3-Hydroxydecanoyl-[acyl-carrier protein] + NADP+ <=> 3-Oxodecanoyl-[acp] + NADPH (R04534, EC 1.1.1.100). Catalysed by 3-oxoacyl-[acyl-carrier protein] reductase: DM51_1558, fabG, DM51_4774, DM51_5019, DM51_504.
15) (3R)-3-Hydroxydecanoyl-[acyl-carrier protein] => trans-Dec-2-enoyl-[acp]. (3R)-3-Hydroxydecanoyl-[acyl-carrier protein] <=> trans-Dec-2-enoyl-[acp] + H2O (R04535, EC 4.2.1.59). Catalysed by 3-hydroxyacyl-[acyl-carrier-protein] dehydratase: fabZ.
16) trans-Dec-2-enoyl-[acp] => Decanoyl-[acp]. Decanoyl-[acp] + NAD+ <=> trans-Dec-2-enoyl-[acp] + NADH + H+ (R04961, EC 1.3.1.9). Catalysed by enoyl-[acyl-carrier protein] reductase I: DM51_1307, DM51_5049; enoyl-[acyl-carrier protein] reductase / trans-2-enoyl-CoA reductase (NAD+): DM51_638. Alternatively: Decanoyl-[acp] + NADP+ <=> trans-Dec-2-enoyl-[acp] + NADPH + H+ (R04962, EC 1.3.1.10). Catalysed by enoyl-[acyl-carrier protein] reductase I: DM51_1307, DM51_5049.
17) Decanoyl-[acp] + Malonyl-[acyl-carrier protein] => 3-Oxododecanoyl-[acp]. Decanoyl-[acp] + Malonyl-[acyl-carrier protein] <=> 3-Oxododecanoyl-[acp] + CO2 + Acyl-carrier protein (R04963, EC 2.3.1.179). Catalysed by 3-oxoacyl-[acyl-carrier-protein] synthase II: fabF, DM51_4869.
18) 3-Oxododecanoyl-[acp] => (3R)-3-Hydroxydodecanoyl-[acyl-carrier protein]. (3R)-3-Hydroxydodecanoyl-[acyl-carrier protein] + NADP+ <=> 3-Oxododecanoyl-[acp] + NADPH + H+ (R04964, EC 1.1.1.100). Catalysed by 3-oxoacyl-[acyl-carrier protein] reductase: DM51_1558, fabG, DM51_4774, DM51_5019, DM51_504.
19) (3R)-3-Hydroxydodecanoyl-[acyl-carrier protein] => trans-Dodec-2-enoyl-[acp]. (3R)-3-Hydroxydodecanoyl-[acyl-carrier protein] <=> trans-Dodec-2-enoyl-[acp] + H2O (R04965, EC 4.2.1.59). Catalysed by 3-hydroxyacyl-[acyl-carrier-protein] dehydratase: fabZ.
20) trans-Dodec-2-enoyl-[acp] => Dodecanoyl-[acyl-carrier protein]. Dodecanoyl-[acyl-carrier protein] + NAD+ <=> trans-Dodec-2-enoyl-[acp] + NADH + H+ (R04724, EC 1.3.1.9). Catalysed by enoyl-[acyl-carrier protein] reductase I: DM51_1307, DM51_5049; enoyl-[acyl-carrier protein] reductase / trans-2-enoyl-CoA reductase (NAD+): DM51_638. Alternatively: Dodecanoyl-[acyl-carrier protein] + NADP+ <=> trans-Dodec-2-enoyl-[acp] + NADPH + H+ (R04725, EC 1.3.1.10). Catalysed by enoyl-[acyl-carrier protein] reductase I: DM51_1307, DM51_5049.
21) Dodecanoyl-[acyl-carrier protein] + Malonyl-[acyl-carrier protein] => 3-Oxotetradecanoyl-[acp]. Dodecanoyl-[acyl-carrier protein] + Malonyl-[acyl-carrier protein] <=> 3-Oxotetradecanoyl-[acp] + CO2 + Acyl-carrier protein (R04726, EC 2.3.1.179). Catalysed by 3-oxoacyl-[acyl-carrier-protein] synthase II: fabF, DM51_4869.
22) 3-Oxotetradecanoyl-[acp] => (3R)-3-Hydroxytetradecanoyl-[acyl-carrier protein]. (3R)-3-Hydroxytetradecanoyl-[acyl-carrier protein] + NADP+ <=> 3-Oxotetradecanoyl-[acp] + NADPH + H+ (R04566, EC 1.1.1.100). Catalysed by 3-oxoacyl-[acyl-carrier protein] reductase: DM51_1558, fabG, DM51_4774, DM51_5019, DM51_504.
23) (3R)-3-Hydroxytetradecanoyl-[acyl-carrier protein] => trans-Tetradec-2-enoyl-[acp]. (3R)-3-Hydroxytetradecanoyl-[acyl-carrier protein] <=> trans-Tetradec-2-enoyl-[acp] + H2O (R04568, EC 4.2.1.59). Catalysed by 3-hydroxyacyl-[acyl-carrier-protein] dehydratase: fabZ.
24) trans-Tetradec-2-enoyl-[acp] => Tetradecanoyl-[acp]. Tetradecanoyl-[acp] + NAD+ <=> trans-Tetradec-2-enoyl-[acp] + NADH + H+ (R04966, EC 1.3.1.9). Catalysed by enoyl-[acyl-carrier protein] reductase I: DM51_1307, DM51_5049; enoyl-[acyl-carrier protein] reductase / trans-2-enoyl-CoA reductase (NAD+): DM51_638. Alternatively: Tetradecanoyl-[acp] + NADP+ <=> trans-Tetradec-2-enoyl-[acp] + NADPH + H+ (R04967, EC 1.3.1.10). Catalysed by enoyl-[acyl-carrier protein] reductase I: DM51_1307, DM51_5049.
25) Tetradecanoyl-[acp] + Malonyl-[acyl-carrier protein] => 3-Oxohexadecanoyl-[acp]. Tetradecanoyl-[acp] + Malonyl-[acyl-carrier protein] <=> 3-Oxohexadecanoyl-[acp] + CO2 + Acyl-carrier protein (R04968, EC 2.3.1.179). Catalysed by 3-oxoacyl-[acyl-carrier-protein] synthase II: fabF, DM51_4869.
26) 3-Oxohexadecanoyl-[acp] => (3R)-3-Hydroxypalmitoyl-[acyl-carrier protein]. (3R)-3-Hydroxypalmitoyl-[acyl-carrier protein] + NADP+ <=> 3-Oxohexadecanoyl-[acp] + NADPH + H+ (R04543, EC 1.1.1.100). Catalysed by 3-oxoacyl-[acyl-carrier protein] reductase: DM51_1558, fabG, DM51_4774, DM51_5019, DM51_504.
27) (3R)-3-Hydroxypalmitoyl-[acyl-carrier protein] => trans-Hexadec-2-enoyl-[acp]. (3R)-3-Hydroxypalmitoyl-[acyl-carrier protein] <=> trans-Hexadec-2-enoyl-[acp] + H2O (R04544, EC 4.2.1.59). Catalysed by 3-hydroxyacyl-[acyl-carrier-protein] dehydratase: fabZ.
28) trans-Hexadec-2-enoyl-[acp] => Hexadecanoyl-[acp]. Hexadecanoyl-[acp] + NAD+ <=> trans-Hexadec-2-enoyl-[acp] + NADH + H+ (R04969, EC 1.3.1.9). Catalysed by enoyl-[acyl-carrier protein] reductase I: DM51_1307, DM51_5049; enoyl-[acyl-carrier protein] reductase / trans-2-enoyl-CoA reductase (NAD+): DM51_638. Alternatively: Hexadecanoyl-[acp] + NADP+ <=> trans-Hexadec-2-enoyl-[acp] + NADPH + H+ (R04970, EC 1.3.1.10). Catalysed by enoyl-[acyl-carrier protein] reductase I: DM51_1307, DM51_5049.

## beta-Oxidation (module M00087, complete in this genome)
1) Palmitoyl-CoA => trans-Hexadec-2-enoyl-CoA. Palmitoyl-CoA + FAD <=> trans-Hexadec-2-enoyl-CoA + FADH2 (R01279, EC 1.3.8.7). Catalysed by acyl-CoA dehydrogenase: DM51_1484, DM51_2752, DM51_3023, DM51_3988.
2) trans-Hexadec-2-enoyl-CoA <=> (S)-3-Hydroxyhexadecanoyl-CoA. (S)-3-Hydroxyhexadecanoyl-CoA <=> trans-Hexadec-2-enoyl-CoA + H2O (R04738, EC 4.2.1.17). Catalysed by enoyl-CoA hydratase: DM51_4266.
3) (S)-3-Hydroxyhexadecanoyl-CoA <=> 3-Oxopalmitoyl-CoA. (S)-3-Hydroxyhexadecanoyl-CoA + NAD+ <=> 3-Oxopalmitoyl-CoA + NADH + H+ (R04737, EC 1.1.1.35). Catalysed by 3-hydroxyacyl-CoA dehydrogenase: DM51_1149, DM51_2828, DM51_4.
4) 3-Oxopalmitoyl-CoA <=> Tetradecanoyl-CoA + Acetyl-CoA. Tetradecanoyl-CoA + Acetyl-CoA <=> CoA + 3-Oxopalmitoyl-CoA (R03991, EC 2.3.1.16). Catalysed by acetyl-CoA acyltransferase: DM51_5.
5) Tetradecanoyl-CoA => trans-Tetradec-2-enoyl-CoA. Tetradecanoyl-CoA + FAD <=> trans-Tetradec-2-enoyl-CoA + FADH2 (R03990, EC 1.3.8.7). Catalysed by acyl-CoA dehydrogenase: DM51_1484, DM51_2752, DM51_3023, DM51_3988.
6) trans-Tetradec-2-enoyl-CoA <=> (S)-3-Hydroxytetradecanoyl-CoA. (S)-3-Hydroxytetradecanoyl-CoA <=> trans-Tetradec-2-enoyl-CoA + H2O (R04740, EC 4.2.1.17). Catalysed by enoyl-CoA hydratase: DM51_4266.
7) (S)-3-Hydroxytetradecanoyl-CoA <=> 3-Oxotetradecanoyl-CoA. (S)-3-Hydroxytetradecanoyl-CoA + NAD+ <=> 3-Oxotetradecanoyl-CoA + NADH (R04739, EC 1.1.1.35). Catalysed by 3-hydroxyacyl-CoA dehydrogenase: DM51_1149, DM51_2828, DM51_4.
8) 3-Oxotetradecanoyl-CoA <=> Lauroyl-CoA + Acetyl-CoA. Lauroyl-CoA + Acetyl-CoA <=> CoA + 3-Oxotetradecanoyl-CoA (R03858, EC 2.3.1.16). Catalysed by acetyl-CoA acyltransferase: DM51_5.
9) Lauroyl-CoA => 2-trans-Dodecenoyl-CoA. Lauroyl-CoA + FAD <=> 2-trans-Dodecenoyl-CoA + FADH2 (R03857, EC 1.3.8.7). Catalysed by acyl-CoA dehydrogenase: DM51_1484, DM51_2752, DM51_3023, DM51_3988.
10) 2-trans-Dodecenoyl-CoA <=> (S)-3-Hydroxydodecanoyl-CoA. (S)-3-Hydroxydodecanoyl-CoA <=> 2-trans-Dodecenoyl-CoA + H2O (R04170, EC 4.2.1.17). Catalysed by enoyl-CoA hydratase: DM51_4266.
11) (S)-3-Hydroxydodecanoyl-CoA <=> 3-Oxododecanoyl-CoA. (S)-3-Hydroxydodecanoyl-CoA + NAD+ <=> 3-Oxododecanoyl-CoA + NADH + H+ (R04741, EC 1.1.1.35). Catalysed by 3-hydroxyacyl-CoA dehydrogenase: DM51_1149, DM51_2828, DM51_4.
12) 3-Oxododecanoyl-CoA <=> Decanoyl-CoA + Acetyl-CoA. Decanoyl-CoA + Acetyl-CoA <=> CoA + 3-Oxododecanoyl-CoA (R04742, EC 2.3.1.16). Catalysed by acetyl-CoA acyltransferase: DM51_5.
13) Decanoyl-CoA => trans-Dec-2-enoyl-CoA. Decanoyl-CoA + FAD <=> trans-Dec-2-enoyl-CoA + FADH2 (R04754, EC 1.3.8.7). Catalysed by acyl-CoA dehydrogenase: DM51_1484, DM51_2752, DM51_3023, DM51_3988.
14) trans-Dec-2-enoyl-CoA <=> (S)-Hydroxydecanoyl-CoA. (S)-Hydroxydecanoyl-CoA <=> trans-Dec-2-enoyl-CoA + H2O (R04744, EC 4.2.1.17). Catalysed by enoyl-CoA hydratase: DM51_4266.
15) (S)-Hydroxydecanoyl-CoA <=> 3-Oxodecanoyl-CoA. (S)-Hydroxydecanoyl-CoA + NAD+ <=> 3-Oxodecanoyl-CoA + NADH + H+ (R04743, EC 1.1.1.35). Catalysed by 3-hydroxyacyl-CoA dehydrogenase: DM51_1149, DM51_2828, DM51_4.
16) 3-Oxodecanoyl-CoA <=> Octanoyl-CoA + Acetyl-CoA. Octanoyl-CoA + Acetyl-CoA <=> CoA + 3-Oxodecanoyl-CoA (R03778, EC 2.3.1.16). Catalysed by acetyl-CoA acyltransferase: DM51_5.
17) Octanoyl-CoA => trans-Oct-2-enoyl-CoA. Octanoyl-CoA + FAD <=> trans-Oct-2-enoyl-CoA + FADH2 (R03777, EC 1.3.8.7). Catalysed by acyl-CoA dehydrogenase: DM51_1484, DM51_2752, DM51_3023, DM51_3988.
18) trans-Oct-2-enoyl-CoA <=> (S)-3-Hydroxyoctanoyl-CoA. (S)-3-Hydroxyoctanoyl-CoA <=> trans-Oct-2-enoyl-CoA + H2O (R04746, EC 4.2.1.17). Catalysed by enoyl-CoA hydratase: DM51_4266.
19) (S)-3-Hydroxyoctanoyl-CoA <=> 3-Oxooctanoyl-CoA. (S)-3-Hydroxyoctanoyl-CoA + NAD+ <=> 3-Oxooctanoyl-CoA + NADH + H+ (R04745, EC 1.1.1.35). Catalysed by 3-hydroxyacyl-CoA dehydrogenase: DM51_1149, DM51_2828, DM51_4.
20) 3-Oxooctanoyl-CoA <=> Hexanoyl-CoA + Acetyl-CoA. Hexanoyl-CoA + Acetyl-CoA <=> CoA + 3-Oxooctanoyl-CoA (R04747, EC 2.3.1.16). Catalysed by acetyl-CoA acyltransferase: DM51_5.
21) Hexanoyl-CoA => trans-Hex-2-enoyl-CoA. Hexanoyl-CoA + FAD <=> trans-Hex-2-enoyl-CoA + FADH2 (R04751, EC 1.3.8.7). Catalysed by acyl-CoA dehydrogenase: DM51_1484, DM51_2752, DM51_3023, DM51_3988.
22) trans-Hex-2-enoyl-CoA <=> (S)-Hydroxyhexanoyl-CoA. (S)-Hydroxyhexanoyl-CoA <=> trans-Hex-2-enoyl-CoA + H2O (R04749, EC 4.2.1.17). Catalysed by enoyl-CoA hydratase: DM51_4266.
23) (S)-Hydroxyhexanoyl-CoA <=> 3-Oxohexanoyl-CoA. (S)-Hydroxyhexanoyl-CoA + NAD+ <=> 3-Oxohexanoyl-CoA + NADH + H+ (R04748, EC 1.1.1.35). Catalysed by 3-hydroxyacyl-CoA dehydrogenase: DM51_1149, DM51_2828, DM51_4.
24) 3-Oxohexanoyl-CoA <=> Butanoyl-CoA + Acetyl-CoA. Acetyl-CoA + Butanoyl-CoA <=> CoA + 3-Oxohexanoyl-CoA (R01177, EC 2.3.1.16, 2.3.1.9). Catalysed by acetyl-CoA C-acetyltransferase: DM51_1036, DM51_1041, DM51_1147, DM51_3077; acetyl-CoA acyltransferase: DM51_5.
25) Butanoyl-CoA <=> Crotonoyl-CoA. Butanoyl-CoA + FAD <=> FADH2 + Crotonoyl-CoA (R01175, EC 1.3.8.7). Catalysed by acyl-CoA dehydrogenase: DM51_1484, DM51_2752, DM51_3023, DM51_3988.
26) Crotonoyl-CoA <=> (S)-3-Hydroxybutanoyl-CoA. (S)-3-Hydroxybutanoyl-CoA <=> Crotonoyl-CoA + H2O (R03026, EC 4.2.1.17). Catalysed by enoyl-CoA hydratase: DM51_4266.
27) (S)-3-Hydroxybutanoyl-CoA <=> Acetoacetyl-CoA. (S)-3-Hydroxybutanoyl-CoA + NAD+ <=> Acetoacetyl-CoA + NADH + H+ (R01975, EC 1.1.1.35). Catalysed by 3-hydroxyacyl-CoA dehydrogenase: DM51_1149, DM51_2828, DM51_4.
28) Acetoacetyl-CoA <=> Acetyl-CoA. 2 Acetyl-CoA <=> CoA + Acetoacetyl-CoA (R00238, EC 2.3.1.16, 2.3.1.9). Catalysed by acetyl-CoA C-acetyltransferase: DM51_1036, DM51_1041, DM51_1147, DM51_3077; acetyl-CoA acyltransferase: DM51_5.

## Fatty acid biosynthesis, initiation (module M00082, complete in this genome)
1) Acetyl-CoA => Malonyl-CoA. ATP + Acetyl-CoA + HCO3- <=> ADP + Orthophosphate + Malonyl-CoA (R00742, EC 6.4.1.2). Catalysed by acetyl-CoA carboxylase, biotin carboxylase subunit: accC (DM51_2136), accC (DM51_3573); acetyl-CoA carboxylase carboxyl transferase subunit alpha: accA (DM51_1346); acetyl-CoA carboxylase carboxyl transferase subunit beta: accD (DM51_3413); acetyl-CoA carboxylase biotin carboxyl carrier protein: accB (DM51_2135), DM51_3572.
2) Malonyl-CoA => Malonyl-[acyl-carrier protein]. Malonyl-CoA + Acyl-carrier protein <=> CoA + Malonyl-[acyl-carrier protein] (R01626, EC 2.3.1.39). Catalysed by [acyl-carrier-protein] S-malonyltransferase: mdcH (DM51_2635), fabD (DM51_320).
3) From the substrate of step 1: Acetyl-CoA => Acetyl-[acyl-carrier protein]. Reaction R01624. No gene is listed for this step.
4) Acetyl-[acyl-carrier protein] + Malonyl-[acyl-carrier protein] => Acetoacetyl-[acp]. Reaction R04355 (fabF, DM51_4869), as in step 1 of module M00083.
- Alternative to steps 3-4: Acetyl-CoA + Malonyl-[acyl-carrier protein] => Acetoacetyl-[acp]. Acetyl-CoA + Malonyl-[acyl-carrier protein] <=> Acetoacetyl-[acp] + CoA + CO2 (R10707, EC 2.3.1.180). Catalysed by 3-oxoacyl-[acyl-carrier-protein] synthase III: DM51_2495, DM51_2497, fabH (DM51_319).

## Further reactions
- Hexadecanoic acid => Palmitoyl-CoA. ATP + Hexadecanoic acid + CoA <=> AMP + Palmitoyl-CoA + Diphosphate (R01280, EC 6.2.1.3). Catalysed by long-chain-fatty-acid---CoA ligase: DM51_163, DM51_4347, DM51_996.
- Hexadecanoyl-[acp] => 3-Oxostearoyl-[acp]. Hexadecanoyl-[acp] + Malonyl-[acyl-carrier protein] <=> 3-Oxostearoyl-[acp] + Acyl-carrier protein + CO2 (R07762, EC 2.3.1.179). Catalysed by 3-oxoacyl-[acyl-carrier-protein] synthase II: fabF, DM51_4869.
- 3-Oxostearoyl-[acp] => (3R)-3-Hydroxyoctadecanoyl-[acyl-carrier protein]. 3-Oxostearoyl-[acp] + NADPH + H+ <=> (3R)-3-Hydroxyoctadecanoyl-[acyl-carrier protein] + NADP+ (R07763, EC 1.1.1.100). Catalysed by 3-oxoacyl-[acyl-carrier protein] reductase: DM51_1558, fabG, DM51_4774, DM51_5019, DM51_504.
- (3R)-3-Hydroxyoctadecanoyl-[acyl-carrier protein] => (2E)-Octadecenoyl-[acp]. (3R)-3-Hydroxyoctadecanoyl-[acyl-carrier protein] <=> (2E)-Octadecenoyl-[acp] + H2O (R07764, EC 2.3.1.-, 4.2.1.-). Catalysed by 3-hydroxyacyl-[acyl-carrier-protein] dehydratase: fabZ.
- (2E)-Octadecenoyl-[acp] => Octadecanoyl-[acyl-carrier protein]. (2E)-Octadecenoyl-[acp] + NADH + H+ <=> Octadecanoyl-[acyl-carrier protein] + NAD+ (R07765, EC 1.3.1.9). Catalysed by enoyl-[acyl-carrier protein] reductase I: DM51_1307, DM51_5049.
- Links Stearoyl-CoA and Oleoyl-CoA. Stearoyl-CoA + 2 Ferrocytochrome b5 + Oxygen + 2 H+ <=> Oleoyl-CoA + 2 Ferricytochrome b5 + 2 H2O (R02222, EC 1.14.19.1). Catalysed by stearoyl-CoA desaturase (Delta-9 desaturase): DM51_1882.

## Modules complete in this genome
- beta-Oxidation, acyl-CoA synthesis (M00086)
- Fatty acid biosynthesis, initiation (M00082)
- Fatty acid biosynthesis, elongation (M00083)
- beta-Oxidation (M00087)

## Related pathways
- Citrate cycle (TCA cycle)
